One subsystem of KBase model GCF_000227685.2, a genome-scale metabolic model of Thioalkalivibrio paradoxus ARh 1: 6 reactions and 8 genes.
The model file names no subsystems; reactions are grouped by the subsystem or pathway that their identifiers have in BiGG, VMH, KEGG or MetaCyc, so a group may be only a fragment of its pathway.

reaction | equation | compartment | EC | gene rule | PMID
Cob(1)alamin transport via ABC system | H2O [cytosol] + ATP [cytosol] + Cbl [extracellular space] -> ADP [cytosol] + Phosphate [cytosol] + H+ [cytosol] + Cbl [cytosol] | several | 3.6.3.33 | THITH_RS07365 and THITH_RS14500 and THITH_RS03495 and THITH_RS14545 | -
ATP phosphohydrolase (glycerol-3-phosphate-importing) | H2O [cytosol] + ATP [cytosol] + Glycerol-3-phosphate [extracellular space] -> ADP [cytosol] + Phosphate [cytosol] + H+ [cytosol] + Glycerol-3-phosphate [cytosol] | several | 3.6.3.20, 7.6.2.j | THITH_RS10540 | -
Glycine betaine transport via ABC system | H2O [cytosol] + ATP [cytosol] + BET [extracellular space] -> ADP [cytosol] + Phosphate [cytosol] + H+ [cytosol] + BET [cytosol] | several | 3.A.1.12.- | (THITH_RS08390 and THITH_RS08400 and THITH_RS08395) or THITH_RS08400 | -
Crotono-betaine ABC transport | H2O [cytosol] + ATP [cytosol] + crotonobetaine [extracellular space] -> ADP [cytosol] + Phosphate [cytosol] + H+ [cytosol] + crotonobetaine [cytosol] | several | - | THITH_RS08390 and THITH_RS08400 and THITH_RS08395 | -
manganese transport in via proton symport | Mn2+ [extracellular space] + H+ [extracellular space] -> Mn2+ [cytosol] + H+ [cytosol] | several | 2.A.55.-.- | - | -
D-glucose transport via PEP:Pyr PTS | D-Glucose [extracellular space] + Phosphoenolpyruvate [cytosol] -> Pyruvate [cytosol] + D-glucose-6-phosphate [cytosol] | several | - | - | -

Subsystem: Transport, Inner Membrane